# Metabolic pathways - Amphritea japonica (part 2 of 8)
KEGG pathway ajp01100
Organism: Amphritea japonica (Prokaryotes > Bacteria > other Gammaproteobacteria > Amphritea)
Projected from a reference pathway through KEGG orthologs, so not all of it need apply to this organism.

Riboflavin biosynthesis, plants and bacteria, GTP => riboflavin/FMN/FAD (module M00125, complete in this genome)
Step 6: 5-Amino-6-(1-D-ribitylamino)uracil + L-3,4-Dihydroxybutan-2-one 4-phosphate <=> 6,7-Dimethyl-8-(D-ribityl)lumazine. 5-Amino-6-(1-D-ribitylamino)uracil + L-3,4-Dihydroxybutan-2-one 4-phosphate <=> 6,7-Dimethyl-8-(D-ribityl)lumazine + 2 H2O + Orthophosphate (R04457, EC 2.5.1.78). Catalysed by 6,7-dimethyl-8-ribityllumazine synthase: ribH (AMJAP_0319).
Step 7: 6,7-Dimethyl-8-(D-ribityl)lumazine <=> Riboflavin. 2 6,7-Dimethyl-8-(D-ribityl)lumazine <=> Riboflavin + 5-Amino-6-(1-D-ribitylamino)uracil (R00066, EC 2.5.1.9). Catalysed by riboflavin synthase: AMJAP_0317, AMJAP_1369.
Step 8: Riboflavin <=> FMN. ATP + Riboflavin <=> ADP + FMN (R00549, EC 2.7.1.26). Catalysed by riboflavin kinase / FMN adenylyltransferase: ribF (AMJAP_3153).
Step 9: FMN <=> FAD. ATP + FMN <=> Diphosphate + FAD (R00161, EC 2.7.7.2). Catalysed by riboflavin kinase / FMN adenylyltransferase: ribF.

Histidine biosynthesis, PRPP => histidine (module M00026, complete in this genome)
Step 1: 5-Phospho-alpha-D-ribose 1-diphosphate <=> 1-(5-Phospho-D-ribosyl)-ATP. 1-(5-Phospho-D-ribosyl)-ATP + Diphosphate <=> ATP + 5-Phospho-alpha-D-ribose 1-diphosphate (R01071, EC 2.4.2.17). Catalysed by ATP phosphoribosyltransferase: hisG (AMJAP_2680); ATP phosphoribosyltransferase regulatory subunit: hisZ (AMJAP_2811).
Step 2: 1-(5-Phospho-D-ribosyl)-ATP <=> Phosphoribosyl-AMP. 1-(5-Phospho-D-ribosyl)-ATP + H2O <=> Phosphoribosyl-AMP + Diphosphate (R04035, EC 3.6.1.31). Catalysed by phosphoribosyl-ATP pyrophosphohydrolase: hisE (AMJAP_3310).
Step 3: Phosphoribosyl-AMP <=> 5-(5-Phospho-D-ribosylaminoformimino)-1-(5-phosphoribosyl)-imidazole-4-carboxamide. Phosphoribosyl-AMP + H2O <=> 5-(5-Phospho-D-ribosylaminoformimino)-1-(5-phosphoribosyl)-imidazole-4-carboxamide (R04037, EC 3.5.4.19). Catalysed by phosphoribosyl-AMP cyclohydrolase: AMJAP_2419, AMJAP_3311.
Step 4: 5-(5-Phospho-D-ribosylaminoformimino)-1-(5-phosphoribosyl)-imidazole-4-carboxamide <=> N-(5'-Phospho-D-1'-ribulosylformimino)-5-amino-1-(5''-phospho-D-ribosyl)-4-imidazolecarboxamide (R04640, EC 5.3.1.16). Catalysed by phosphoribosylformimino-5-aminoimidazole carboxamide ribotide isomerase: hisA (AMJAP_2579).
Step 5: N-(5'-Phospho-D-1'-ribulosylformimino)-5-amino-1-(5''-phospho-D-ribosyl)-4-imidazolecarboxamide <=> D-erythro-1-(Imidazol-4-yl)glycerol 3-phosphate. N-(5'-Phospho-D-1'-ribulosylformimino)-5-amino-1-(5''-phospho-D-ribosyl)-4-imidazolecarboxamide + L-Glutamine <=> D-erythro-1-(Imidazol-4-yl)glycerol 3-phosphate + 1-(5'-Phosphoribosyl)-5-amino-4-imidazolecarboxamide + L-Glutamate (R04558, EC 4.3.2.10). Catalysed by imidazole glycerol-phosphate synthase subunit HisF: hisF (AMJAP_0117); imidazole glycerol-phosphate synthase subunit HisH: hisH (AMJAP_0116).
Step 6: D-erythro-1-(Imidazol-4-yl)glycerol 3-phosphate <=> 3-(Imidazol-4-yl)-2-oxopropyl phosphate. D-erythro-1-(Imidazol-4-yl)glycerol 3-phosphate <=> 3-(Imidazol-4-yl)-2-oxopropyl phosphate + H2O (R03457, EC 4.2.1.19). Catalysed by imidazoleglycerol-phosphate dehydratase: hisB (AMJAP_0115).
Step 7: 3-(Imidazol-4-yl)-2-oxopropyl phosphate <=> L-Histidinol phosphate. L-Histidinol phosphate + 2-Oxoglutarate <=> 3-(Imidazol-4-yl)-2-oxopropyl phosphate + L-Glutamate (R03243, EC 2.6.1.9). Catalysed by histidinol-phosphate aminotransferase: AMJAP_0780, AMJAP_1959.
Step 8: L-Histidinol phosphate <=> L-Histidinol. Reaction R03013. No gene is listed for this step.
Step 9: L-Histidinol <=> L-Histidinal. L-Histidinol + NAD+ <=> L-Histidinal + NADH + H+ (R03012, EC 1.1.1.23). Catalysed by histidinol dehydrogenase: hisD (AMJAP_2679).
Step 10: L-Histidinal <=> L-Histidine. L-Histidinal + H2O + NAD+ <=> L-Histidine + NADH + H+ (R01163, EC 1.1.1.23). Catalysed by histidinol dehydrogenase: hisD.

Leucine degradation, leucine => acetoacetate + acetyl-CoA (module M00036, complete in this genome)
Step 1: L-Leucine <=> 4-Methyl-2-oxopentanoate. L-Leucine + 2-Oxoglutarate <=> 4-Methyl-2-oxopentanoate + L-Glutamate (R01090, EC 2.6.1.42). Catalysed by branched-chain amino acid aminotransferase: ilvE.
Step 2: 4-Methyl-2-oxopentanoate + Enzyme N6-(lipoyl)lysine => [Dihydrolipoyllysine-residue (2-methylpropanoyl)transferase] S-(3-methylbutanoyl)dihydrolipoyllysine. 4-Methyl-2-oxopentanoate + Thiamin diphosphate <=> 3-Methyl-1-hydroxybutyl-ThPP + CO2 (R07601, EC 1.2.4.4). Catalysed by 2-oxoisovalerate dehydrogenase E1 component subunit alpha: pdhA (AMJAP_2752); 2-oxoisovalerate dehydrogenase E1 component subunit beta: pdhB (AMJAP_2753). Then: 3-Methyl-1-hydroxybutyl-ThPP + Enzyme N6-(lipoyl)lysine <=> [Dihydrolipoyllysine-residue (2-methylpropanoyl)transferase] S-(3-methylbutanoyl)dihydrolipoyllysine + Thiamin diphosphate (R07602, EC 1.2.4.4). Catalysed by 2-oxoisovalerate dehydrogenase E1 component subunit alpha: pdhA; 2-oxoisovalerate dehydrogenase E1 component subunit beta: pdhB.
Step 3: [Dihydrolipoyllysine-residue (2-methylpropanoyl)transferase] S-(3-methylbutanoyl)dihydrolipoyllysine <=> 3-Methylbutanoyl-CoA + Enzyme N6-(dihydrolipoyl)lysine. 3-Methylbutanoyl-CoA + Enzyme N6-(dihydrolipoyl)lysine <=> CoA + [Dihydrolipoyllysine-residue (2-methylpropanoyl)transferase] S-(3-methylbutanoyl)dihydrolipoyllysine (R04097, EC 2.3.1.168). Catalysed by 2-oxoisovalerate dehydrogenase E2 component (dihydrolipoyl transacylase): AMJAP_2754.
Step 4: Enzyme N6-(dihydrolipoyl)lysine <=> Enzyme N6-(lipoyl)lysine. Reaction R07618 (lpd), as in step 6 of module M00009.
Step 5: From the product of step 3: 3-Methylbutanoyl-CoA <=> 3-Methylcrotonyl-CoA. 3-Methylbutanoyl-CoA + FAD <=> 3-Methylcrotonyl-CoA + FADH2 (R04095, EC 1.3.8.4). Catalysed by isovaleryl-CoA dehydrogenase: ivd (AMJAP_2030).
Step 6: 3-Methylcrotonyl-CoA <=> 3-Methylglutaconyl-CoA. ATP + 3-Methylcrotonyl-CoA + HCO3- <=> ADP + Orthophosphate + 3-Methylglutaconyl-CoA (R04138, EC 6.4.1.4). Catalysed by 3-methylcrotonyl-CoA carboxylase alpha subunit: AMJAP_2033; 3-methylcrotonyl-CoA carboxylase beta subunit: AMJAP_2031.
Step 7: 3-Methylglutaconyl-CoA <=> (S)-3-Hydroxy-3-methylglutaryl-CoA. (S)-3-Hydroxy-3-methylglutaryl-CoA <=> 3-Methylglutaconyl-CoA + H2O (R02085, EC 4.2.1.18). Catalysed by methylglutaconyl-CoA hydratase: liuC (AMJAP_2032).
Step 8: (S)-3-Hydroxy-3-methylglutaryl-CoA <=> Acetoacetate. (S)-3-Hydroxy-3-methylglutaryl-CoA <=> Acetyl-CoA + Acetoacetate (R01360, EC 4.1.3.4). Catalysed by hydroxymethylglutaryl-CoA lyase: hmgL (AMJAP_2034).

Ubiquinone biosynthesis, prokaryotes, chorismate (+ polyprenyl-PP) => ubiquinol (module M00117, complete in this genome)
Step 1: Chorismate <=> 4-Hydroxybenzoate. 4-Hydroxybenzoate + Pyruvate <=> Chorismate (R01302, EC 4.1.3.40). Catalysed by chorismate lyase: ubiC (AMJAP_3330).
Step 2: 4-Hydroxybenzoate + all-trans-Polyprenyl diphosphate <=> 4-Hydroxy-3-polyprenylbenzoate. all-trans-Polyprenyl diphosphate + 4-Hydroxybenzoate <=> 4-Hydroxy-3-polyprenylbenzoate + Diphosphate (R05000, EC 2.5.1.39). Catalysed by 4-hydroxybenzoate polyprenyltransferase: ubiA (AMJAP_3331).
Step 3: 4-Hydroxy-3-polyprenylbenzoate <=> 2-Polyprenylphenol. 2-Polyprenylphenol + CO2 <=> 4-Hydroxy-3-polyprenylbenzoate (R04985, EC 4.1.1.98). Catalysed by 4-hydroxy-3-polyprenylbenzoate decarboxylase: ubiD (AMJAP_3246); flavin prenyltransferase: ubiX (AMJAP_2723).
Step 4: 2-Polyprenylphenol <=> 2-Polyprenyl-6-hydroxyphenol. 2-Polyprenylphenol + NADPH + H+ + Oxygen <=> 2-Polyprenyl-6-hydroxyphenol + NADP+ + H2O (R08768, EC 1.14.13.240). Catalysed by 2-polyprenylphenol 6-hydroxylase: AMJAP_3230.
Step 5: 2-Polyprenyl-6-hydroxyphenol <=> 2-Polyprenyl-6-methoxyphenol. 2-Polyprenyl-6-hydroxyphenol + S-Adenosyl-L-methionine <=> 2-Polyprenyl-6-methoxyphenol + S-Adenosyl-L-homocysteine (R08769, EC 2.1.1.222). Catalysed by 2-polyprenyl-6-hydroxyphenyl methylase / 3-demethylubiquinone-9 3-methyltransferase: ubiG (AMJAP_0776).
Step 6: 2-Polyprenyl-6-methoxyphenol <=> 2-Methoxy-6-all-trans-polyprenyl-1,4-benzoquinol. 2-Polyprenyl-6-methoxyphenol + Oxygen <=> 2-Methoxy-6-all-trans-polyprenyl-1,4-benzoquinol + H2O (R12658, EC 1.14.13.-). Catalysed by 2-octaprenyl-6-methoxyphenol hydroxylase: ubiH (AMJAP_3231).
Step 7: 2-Methoxy-6-all-trans-polyprenyl-1,4-benzoquinol <=> 5-Methoxy-2-methyl-3-(all-trans-polyprenyl)benzene-1,4-diol. S-Adenosyl-L-methionine + 2-Methoxy-6-all-trans-polyprenyl-1,4-benzoquinol <=> S-Adenosyl-L-homocysteine + 5-Methoxy-2-methyl-3-(all-trans-polyprenyl)benzene-1,4-diol (R09737, EC 2.1.1.201). Catalysed by demethylmenaquinone methyltransferase / 2-methoxy-6-polyprenyl-1,4-benzoquinol methylase: ubiE (AMJAP_0288).
Step 8: 5-Methoxy-2-methyl-3-(all-trans-polyprenyl)benzene-1,4-diol <=> 3-Demethylubiquinol. 5-Methoxy-2-methyl-3-(all-trans-polyprenyl)benzene-1,4-diol + Reduced acceptor + Oxygen <=> 3-Demethylubiquinol + Acceptor + H2O (R12067, EC 1.14.99.60). Catalysed by 3-demethoxyubiquinol 3-hydroxylase: AMJAP_1684.
Step 9: 3-Demethylubiquinol <=> Ubiquinol. S-Adenosyl-L-methionine + 3-Demethylubiquinol <=> S-Adenosyl-L-homocysteine + Ubiquinol (R12657, EC 2.1.1.64). Catalysed by 2-polyprenyl-6-hydroxyphenyl methylase / 3-demethylubiquinone-9 3-methyltransferase: ubiG.

Methylcitrate cycle (module M00982, complete in this genome)
Step 1: Oxaloacetate + Propanoyl-CoA <=> 2-Methylcitrate. 2-Methylcitrate + CoA <=> Propanoyl-CoA + Oxaloacetate + H2O (R00931, EC 2.3.3.5). Catalysed by 2-methylcitrate synthase: prpC.
Step 2: 2-Methylcitrate <=> 2-Methyl-trans-aconitate. 2-Methylcitrate <=> 2-Methyl-trans-aconitate + H2O (R11263, EC 4.2.1.117). Catalysed by 2-methylcitrate dehydratase (2-methyl-trans-aconitate forming): AMJAP_1736.
Step 3: 2-Methyl-trans-aconitate <=> (Z)-But-2-ene-1,2,3-tricarboxylate (R11264, EC 5.3.3.-). Catalysed by 2-methylaconitate isomerase: AMJAP_1735.
Step 4: (Z)-But-2-ene-1,2,3-tricarboxylate <=> (2S,3R)-3-Hydroxybutane-1,2,3-tricarboxylate. (2S,3R)-3-Hydroxybutane-1,2,3-tricarboxylate <=> (Z)-But-2-ene-1,2,3-tricarboxylate + H2O (R04425, EC 4.2.1.99). Catalysed by aconitate hydratase 2 / 2-methylisocitrate dehydratase: acnB.
Step 5: (2S,3R)-3-Hydroxybutane-1,2,3-tricarboxylate <=> Succinate. (2S,3R)-3-Hydroxybutane-1,2,3-tricarboxylate <=> Pyruvate + Succinate (R00409, EC 4.1.3.30). Catalysed by isocitrate/methylisocitrate lyase: AMJAP_1708, AMJAP_1710; methylisocitrate lyase: prpB (AMJAP_1738).
Step 6: Succinate <=> Fumarate. Reaction R02164 (sdhA, sdhB, sdhC, sdhD), as in step 8 of module M00009.
Step 7: Fumarate <=> (S)-Malate. Reaction R01082 (fumA), as in step 9 of module M00009.
Step 8: (S)-Malate <=> Oxaloacetate. Reaction R00342 (mdh), as in step 10 of module M00009. Alternatively: Reaction R00361 (mqo), as in step 10 of module M00009.

Deoxyribonucleotide biosynthesis, ADP/GDP/CDP/UDP => dATP/dGTP/dCTP/dUTP (module M00053, complete in this genome)
Step 1: ADP <=> dADP. dADP + Thioredoxin disulfide + H2O <=> Thioredoxin + ADP (R02017, EC 1.17.4.1). Catalysed by ribonucleoside-diphosphate reductase alpha chain: nrdA (AMJAP_0966); ribonucleoside-diphosphate reductase beta chain: nrdB (AMJAP_0967).
Step 2: dADP <=> dATP. ATP + dADP <=> ADP + dATP (R01137, EC 2.7.4.6). Catalysed by nucleoside-diphosphate kinase: ndk (AMJAP_2799).
Step 3: New starting compound: GDP <=> dGDP. dGDP + Thioredoxin disulfide + H2O <=> GDP + Thioredoxin (R02019, EC 1.17.4.1). Catalysed by ribonucleoside-diphosphate reductase alpha chain: nrdA; ribonucleoside-diphosphate reductase beta chain: nrdB.
Step 4: dGDP <=> dGTP. ATP + dGDP <=> ADP + dGTP (R01857, EC 2.7.4.6). Catalysed by nucleoside-diphosphate kinase: ndk.
Step 5: New starting compound: CDP <=> dCDP. dCDP + Thioredoxin disulfide + H2O <=> Thioredoxin + CDP (R02024, EC 1.17.4.1). Catalysed by ribonucleoside-diphosphate reductase alpha chain: nrdA; ribonucleoside-diphosphate reductase beta chain: nrdB.
Step 6: dCDP <=> dCTP. ATP + dCDP <=> ADP + dCTP (R02326, EC 2.7.4.6). Catalysed by nucleoside-diphosphate kinase: ndk.
Step 7: New starting compound: UDP <=> dUDP. dUDP + Thioredoxin disulfide + H2O <=> Thioredoxin + UDP (R02018, EC 1.17.4.1). Catalysed by ribonucleoside-diphosphate reductase alpha chain: nrdA; ribonucleoside-diphosphate reductase beta chain: nrdB.
Step 8: dUDP <=> dUTP. ATP + dUDP <=> ADP + dUTP (R02331, EC 2.7.4.6). Catalysed by nucleoside-diphosphate kinase: ndk.

Gluconeogenesis, oxaloacetate => fructose-6P (module M00003, complete in this genome)
Step 1: Oxaloacetate <=> Phosphoenolpyruvate. ATP + Oxaloacetate <=> ADP + Phosphoenolpyruvate + CO2 (R00341, EC 4.1.1.49). Catalysed by phosphoenolpyruvate carboxykinase (ATP): pckA (AMJAP_3250).
Step 2: Phosphoenolpyruvate <=> 2-Phospho-D-glycerate. 2-Phospho-D-glycerate <=> Phosphoenolpyruvate + H2O (R00658, EC 4.2.1.11). Catalysed by enolase 1/2/3: eno (AMJAP_0491).
Step 3: 2-Phospho-D-glycerate <=> 3-Phospho-D-glycerate (R01518, EC 5.4.2.12). Catalysed by 2,3-bisphosphoglycerate-independent phosphoglycerate mutase: gpmI (AMJAP_0800).
Step 4: 3-Phospho-D-glycerate <=> 3-Phospho-D-glyceroyl phosphate. ATP + 3-Phospho-D-glycerate <=> ADP + 3-Phospho-D-glyceroyl phosphate (R01512, EC 2.7.2.3). Catalysed by phosphoglycerate kinase: pgk (AMJAP_0257).
Step 5: 3-Phospho-D-glyceroyl phosphate <=> D-Glyceraldehyde 3-phosphate. D-Glyceraldehyde 3-phosphate + Orthophosphate + NAD+ <=> 3-Phospho-D-glyceroyl phosphate + NADH + H+ (R01061, EC 1.2.1.12). Catalysed by glyceraldehyde 3-phosphate dehydrogenase (phosphorylating): AMJAP_1483, AMJAP_1643.
Step 6: D-Glyceraldehyde 3-phosphate <=> Glycerone phosphate (R01015, EC 5.3.1.1). Catalysed by triosephosphate isomerase (TIM): tpiA (AMJAP_3120).
Step 7: Glycerone phosphate + D-Glyceraldehyde 3-phosphate <=> D-Fructose 1,6-bisphosphate. D-Fructose 1,6-bisphosphate <=> Glycerone phosphate + D-Glyceraldehyde 3-phosphate (R01068, EC 4.1.2.13). Catalysed by fructose-bisphosphate aldolase, class II: fbaA (AMJAP_0258).
Step 8: D-Fructose 1,6-bisphosphate <=> D-Fructose 6-phosphate. D-Fructose 1,6-bisphosphate + H2O <=> D-Fructose 6-phosphate + Orthophosphate (R00762, EC 3.1.3.11). Catalysed by fructose-1,6-bisphosphatase I: fbp (AMJAP_2725).

Siroheme biosynthesis, glutamyl-tRNA => siroheme (module M00846, complete in this genome)
Step 1: L-Glutamyl-tRNA(Glu) <=> (S)-4-Amino-5-oxopentanoate. Reaction R04109 (hemA), as in step 2 of module M00121.
Step 2: (S)-4-Amino-5-oxopentanoate <=> 5-Aminolevulinate. Reaction R02272 (hemL), as in step 3 of module M00121.
Step 3: 5-Aminolevulinate <=> Porphobilinogen. Reaction R00036 (hemB), as in step 4 of module M00121.
Step 4: Porphobilinogen <=> Hydroxymethylbilane. Reaction R00084 (hemC), as in step 5 of module M00121.
Step 5: Hydroxymethylbilane <=> Uroporphyrinogen III. Reaction R03165 (hemD), as in step 6 of module M00121.
Step 6: Uroporphyrinogen III <=> Precorrin 2. 2 S-Adenosyl-L-methionine + Uroporphyrinogen III <=> 2 S-Adenosyl-L-homocysteine + Precorrin 2 (R03194, EC 2.1.1.107). Catalysed by uroporphyrin-III C-methyltransferase / precorrin-2 dehydrogenase / sirohydrochlorin ferrochelatase: cysG (AMJAP_0987); uroporphyrin-III C-methyltransferase: hemX (AMJAP_3242).
Step 7: Precorrin 2 <=> Sirohydrochlorin. Precorrin 2 + NAD+ <=> Sirohydrochlorin + NADH + H+ (R03947, EC 1.3.1.76). Catalysed by uroporphyrin-III C-methyltransferase / precorrin-2 dehydrogenase / sirohydrochlorin ferrochelatase: cysG.
Step 8: Sirohydrochlorin <=> Siroheme. Siroheme + 2 H+ <=> Fe2+ + Sirohydrochlorin (R02864, EC 4.99.1.4). Catalysed by uroporphyrin-III C-methyltransferase / precorrin-2 dehydrogenase / sirohydrochlorin ferrochelatase: cysG.

Ubiquinone biosynthesis, O2-independent, prokaryotes, chorismate (+ polyprenyl-PP) => ubiquinol (module M00989, complete in this genome)
Step 1: Chorismate <=> 4-Hydroxybenzoate. Reaction R01302 (ubiC), as in step 1 of module M00117.
Step 2: 4-Hydroxybenzoate + all-trans-Polyprenyl diphosphate <=> 4-Hydroxy-3-polyprenylbenzoate. Reaction R05000 (ubiA), as in step 2 of module M00117.
Step 3: 4-Hydroxy-3-polyprenylbenzoate <=> 2-Polyprenylphenol. Reaction R04985 (ubiD, ubiX), as in step 3 of module M00117.
Step 4: 2-Polyprenylphenol <=> 2-Polyprenyl-6-hydroxyphenol. 2-Polyprenylphenol + Prephenate + Acceptor <=> 2-Polyprenyl-6-hydroxyphenol + Phenylpyruvate + CO2 + Reduced acceptor (R13439, EC 1.97.1.15). Catalysed by 2-(all-trans-polyprenyl)phenol 6-hydroxylase (prephenate) UbiU: AMJAP_1352; 2-(all-trans-polyprenyl)phenol 6-hydroxylase (prephenate) UbiV: AMJAP_1351.
Step 5: 2-Polyprenyl-6-hydroxyphenol <=> 2-Polyprenyl-6-methoxyphenol. Reaction R08769 (ubiG), as in step 5 of module M00117.
Step 6: 2-Polyprenyl-6-methoxyphenol <=> 2-Methoxy-6-all-trans-polyprenyl-1,4-benzoquinol. 2-Polyprenyl-6-methoxyphenol + Prephenate + Acceptor <=> 2-Methoxy-6-all-trans-polyprenyl-1,4-benzoquinol + Phenylpyruvate + CO2 + Reduced acceptor (R13440, EC 1.97.1.15). Catalysed by 2-(all-trans-polyprenyl)phenol 6-hydroxylase (prephenate) UbiU: AMJAP_1352; 2-(all-trans-polyprenyl)phenol 6-hydroxylase (prephenate) UbiV: AMJAP_1351.
Step 7: 2-Methoxy-6-all-trans-polyprenyl-1,4-benzoquinol <=> 5-Methoxy-2-methyl-3-(all-trans-polyprenyl)benzene-1,4-diol. Reaction R09737 (ubiE), as in step 7 of module M00117.
Step 8: 5-Methoxy-2-methyl-3-(all-trans-polyprenyl)benzene-1,4-diol <=> 3-Demethylubiquinol. 5-Methoxy-2-methyl-3-(all-trans-polyprenyl)benzene-1,4-diol + Prephenate + Acceptor <=> 3-Demethylubiquinol + Phenylpyruvate + CO2 + Reduced acceptor (R13441, EC 1.97.1.15). Catalysed by 2-(all-trans-polyprenyl)phenol 6-hydroxylase (prephenate) UbiU: AMJAP_1352; 2-(all-trans-polyprenyl)phenol 6-hydroxylase (prephenate) UbiV: AMJAP_1351.
Step 9: 3-Demethylubiquinol <=> Ubiquinol. Reaction R12657 (ubiG), as in step 9 of module M00117.

Shikimate pathway, phosphoenolpyruvate + erythrose-4P => chorismate (module M00022, complete in this genome)
Step 1: Phosphoenolpyruvate + D-Erythrose 4-phosphate <=> 2-Dehydro-3-deoxy-D-arabino-heptonate 7-phosphate. Phosphoenolpyruvate + D-Erythrose 4-phosphate + H2O <=> 2-Dehydro-3-deoxy-D-arabino-heptonate 7-phosphate + Orthophosphate (R01826, EC 2.5.1.54). Catalysed by 3-deoxy-7-phosphoheptulonate synthase: AMJAP_1761, AMJAP_2632.
Step 2: 2-Dehydro-3-deoxy-D-arabino-heptonate 7-phosphate <=> 3-Dehydroquinate. 2-Dehydro-3-deoxy-D-arabino-heptonate 7-phosphate <=> 3-Dehydroquinate + Orthophosphate (R03083, EC 4.2.3.4). Catalysed by 3-dehydroquinate synthase: aroB (AMJAP_0304).
Step 3: 3-Dehydroquinate <=> 3-Dehydroshikimate. 3-Dehydroquinate <=> 3-Dehydroshikimate + H2O (R03084, EC 4.2.1.10). Catalysed by 3-dehydroquinate dehydratase II: aroQ (AMJAP_2740).
Step 4: 3-Dehydroshikimate <=> Shikimate. Shikimate + NADP+ <=> 3-Dehydroshikimate + NADPH + H+ (R02413, EC 1.1.1.25). Catalysed by shikimate dehydrogenase: aroE (AMJAP_0035).
Step 5: Shikimate <=> Shikimate 3-phosphate. ATP + Shikimate <=> ADP + Shikimate 3-phosphate (R02412, EC 2.7.1.71). Catalysed by shikimate kinase: aroK (AMJAP_0303).
Step 6: Shikimate 3-phosphate <=> 5-O-(1-Carboxyvinyl)-3-phosphoshikimate. Phosphoenolpyruvate + Shikimate 3-phosphate <=> Orthophosphate + 5-O-(1-Carboxyvinyl)-3-phosphoshikimate (R03460, EC 2.5.1.19). Catalysed by cyclohexadieny/prephenate dehydrogenase / 3-phosphoshikimate 1-carboxyvinyltransferase: aroA (AMJAP_0781).
Step 7: 5-O-(1-Carboxyvinyl)-3-phosphoshikimate <=> Chorismate. 5-O-(1-Carboxyvinyl)-3-phosphoshikimate <=> Chorismate + Orthophosphate (R01714, EC 4.2.3.5). Catalysed by chorismate synthase: aroC (AMJAP_1813).

Pyridoxal phosphate biosynthesis, erythrose-4P => pyridoxal-P (module M00124, complete in this genome)
Step 1: D-Erythrose 4-phosphate <=> 4-Phospho-D-erythronate. D-Erythrose 4-phosphate + NAD+ + H2O <=> 4-Phospho-D-erythronate + NADH + H+ (R01825, EC 1.2.1.72). Catalysed by D-erythrose 4-phosphate dehydrogenase: AMJAP_0256.
Step 2: 4-Phospho-D-erythronate <=> 2-Oxo-3-hydroxy-4-phosphobutanoate. 4-Phospho-D-erythronate + NAD+ <=> 2-Oxo-3-hydroxy-4-phosphobutanoate + NADH + H+ (R04210, EC 1.1.1.290). Catalysed by erythronate-4-phosphate dehydrogenase: pdxB (AMJAP_1886).
Step 3: 2-Oxo-3-hydroxy-4-phosphobutanoate <=> O-Phospho-4-hydroxy-L-threonine. O-Phospho-4-hydroxy-L-threonine + 2-Oxoglutarate <=> 2-Oxo-3-hydroxy-4-phosphobutanoate + L-Glutamate (R05085, EC 2.6.1.52). Catalysed by phosphoserine aminotransferase: serC (AMJAP_0778).
Step 4: O-Phospho-4-hydroxy-L-threonine <=> 2-Amino-3-oxo-4-phosphonooxybutyrate. O-Phospho-4-hydroxy-L-threonine + NAD+ <=> 2-Amino-3-oxo-4-phosphonooxybutyrate + NADH + H+ (R05681, EC 1.1.1.262). Catalysed by 4-hydroxythreonine-4-phosphate dehydrogenase: pdxA (AMJAP_0647).
Step 5: 2-Amino-3-oxo-4-phosphonooxybutyrate <=> 3-Amino-2-oxopropyl phosphate. 2-Amino-3-oxo-4-phosphonooxybutyrate <=> 3-Amino-2-oxopropyl phosphate + CO2 (R07406, EC 1.1.1.262). Catalysed by 4-hydroxythreonine-4-phosphate dehydrogenase: pdxA.
Step 6: 3-Amino-2-oxopropyl phosphate <=> Pyridoxine phosphate. 3-Amino-2-oxopropyl phosphate + 1-Deoxy-D-xylulose 5-phosphate <=> Pyridoxine phosphate + Orthophosphate + 2 H2O (R05838, EC 2.6.99.2). Catalysed by pyridoxine 5-phosphate synthase: pdxJ (AMJAP_2778).
Step 7: Pyridoxine phosphate <=> Pyridoxal phosphate. Pyridoxine phosphate + Oxygen <=> Hydrogen peroxide + Pyridoxal phosphate (R00278, EC 1.4.3.5). Catalysed by pyridoxamine 5'-phosphate oxidase: pdxH (AMJAP_2872).

Betaine degradation, bacteria, betaine => pyruvate (module M00975, complete in this genome)
Step 1: Betaine <=> N,N-Dimethylglycine. Betaine + NADH + H+ + Oxygen <=> N,N-Dimethylglycine + NAD+ + Formaldehyde + H2O (R13016, EC 1.14.13.251). Catalysed by glycine betaine monooxygenase A: AMJAP_2385; glycine betaine monooxygenase B: AMJAP_2384.
Step 2: N,N-Dimethylglycine <=> Sarcosine. N,N-Dimethylglycine + 2 Oxidized ferredoxin + H2O <=> Sarcosine + Formaldehyde + 2 Reduced ferredoxin + 2 H+ (R13028, EC 1.5.7.3). Catalysed by N,N-dimethylglycine/sarcosine dehydrogenase: AMJAP_2392; N,N-dimethylglycine/sarcosine dehydrogenase ferredoxin subunit: AMJAP_2391; N,N-dimethylglycine/sarcosine catabolism electron transfer flavoprotein subunit alpha: AMJAP_2390; N,N-dimethylglycine/sarcosine catabolism electron transfer flavoprotein subunit beta: AMJAP_2389.
Step 3: Sarcosine <=> Glycine. Sarcosine + H2O + Oxygen <=> Glycine + Formaldehyde + Hydrogen peroxide (R00610, EC 1.5.3.1). Catalysed by sarcosine oxidase, subunit alpha: AMJAP_2408; sarcosine oxidase, subunit beta: AMJAP_2410; sarcosine oxidase, subunit delta: AMJAP_2409; sarcosine oxidase, subunit gamma: soxG (AMJAP_2407). Alternatively: Sarcosine + Tetrahydrofolate + Oxygen <=> Glycine + 5,10-Methylenetetrahydrofolate + Hydrogen peroxide (R12967, EC 1.5.3.24). Catalysed by sarcosine oxidase, subunit alpha: AMJAP_2408; sarcosine oxidase, subunit beta: AMJAP_2410; sarcosine oxidase, subunit delta: AMJAP_2409; sarcosine oxidase, subunit gamma: soxG. Alternatively: Sarcosine + 2 Oxidized ferredoxin + H2O <=> Glycine + Formaldehyde + 2 Reduced ferredoxin + 2 H+ (R13029, EC 1.5.7.3). Catalysed by N,N-dimethylglycine/sarcosine dehydrogenase: AMJAP_2392; N,N-dimethylglycine/sarcosine dehydrogenase ferredoxin subunit: AMJAP_2391; N,N-dimethylglycine/sarcosine catabolism electron transfer flavoprotein subunit alpha: AMJAP_2390; N,N-dimethylglycine/sarcosine catabolism electron transfer flavoprotein subunit beta: AMJAP_2389.
Step 4: Glycine <=> L-Serine. 5,10-Methylenetetrahydrofolate + Glycine + H2O <=> Tetrahydrofolate + L-Serine (R00945, EC 2.1.2.1). Catalysed by glycine hydroxymethyltransferase: AMJAP_0314, AMJAP_2288, AMJAP_2411.
Step 5: L-Serine <=> Pyruvate. L-Serine <=> Pyruvate + Ammonia (R00220, EC 4.3.1.17, 4.3.1.19). Catalysed by L-serine dehydratase: AMJAP_2289, AMJAP_2405; threonine dehydratase: ilvA (AMJAP_3264).

UDP-MurNAc biosynthesis, Fru-6P => UDP-MurNAc (module M00995, complete in this genome)
Step 1: D-Fructose 6-phosphate <=> D-Glucosamine 6-phosphate. L-Glutamine + D-Fructose 6-phosphate <=> L-Glutamate + D-Glucosamine 6-phosphate (R00768, EC 2.6.1.16). Catalysed by glutamine---fructose-6-phosphate transaminase (isomerizing): glmS (AMJAP_3354).
Step 2: D-Glucosamine 6-phosphate <=> alpha-D-Glucosamine 1-phosphate. alpha-D-Glucosamine 1-phosphate <=> D-Glucosamine 6-phosphate (R02060, EC 5.4.2.10). Catalysed by phosphoglucosamine mutase: glmM (AMJAP_3121).
Step 3: alpha-D-Glucosamine 1-phosphate <=> N-Acetyl-alpha-D-glucosamine 1-phosphate. Acetyl-CoA + alpha-D-Glucosamine 1-phosphate <=> CoA + N-Acetyl-alpha-D-glucosamine 1-phosphate (R05332, EC 2.3.1.157). Catalysed by bifunctional UDP-N-acetylglucosamine pyrophosphorylase / glucosamine-1-phosphate N-acetyltransferase: glmU (AMJAP_3355).
Step 4: N-Acetyl-alpha-D-glucosamine 1-phosphate <=> UDP-N-acetyl-alpha-D-glucosamine. UTP + N-Acetyl-alpha-D-glucosamine 1-phosphate <=> Diphosphate + UDP-N-acetyl-alpha-D-glucosamine (R00416, EC 2.7.7.23). Catalysed by bifunctional UDP-N-acetylglucosamine pyrophosphorylase / glucosamine-1-phosphate N-acetyltransferase: glmU.
Step 5: UDP-N-acetyl-alpha-D-glucosamine <=> UDP-N-acetyl-3-(1-carboxyvinyl)-D-glucosamine. Phosphoenolpyruvate + UDP-N-acetyl-alpha-D-glucosamine <=> UDP-N-acetyl-3-(1-carboxyvinyl)-D-glucosamine + Orthophosphate (R00660, EC 2.5.1.7). Catalysed by UDP-N-acetylglucosamine 1-carboxyvinyltransferase: murA (AMJAP_2681).
Step 6: UDP-N-acetyl-3-(1-carboxyvinyl)-D-glucosamine <=> UDP-N-acetylmuramate. UDP-N-acetylmuramate + NAD+ <=> UDP-N-acetyl-3-(1-carboxyvinyl)-D-glucosamine + NADH + H+ (R03191, EC 1.3.1.98). Catalysed by UDP-N-acetylmuramate dehydrogenase: murB (AMJAP_1509). Alternatively: UDP-N-acetylmuramate + NADP+ <=> UDP-N-acetyl-3-(1-carboxyvinyl)-D-glucosamine + NADPH + H+ (R03192, EC 1.3.1.98). Catalysed by UDP-N-acetylmuramate dehydrogenase: murB.

Tryptophan biosynthesis, chorismate => tryptophan (module M00023, complete in this genome)
Step 1: Chorismate <=> Anthranilate. Chorismate + Ammonia <=> Anthranilate + Pyruvate + H2O (R00985, EC 4.1.3.27). Catalysed by anthranilate synthase component I: trpE (AMJAP_0657); anthranilate synthase component II: trpG (AMJAP_0712). Alternatively: Chorismate + L-Glutamine <=> Anthranilate + Pyruvate + L-Glutamate (R00986, EC 4.1.3.27). Catalysed by anthranilate synthase component I: trpE; anthranilate synthase component II: trpG.
Step 2: Anthranilate <=> N-(5-Phospho-D-ribosyl)anthranilate. N-(5-Phospho-D-ribosyl)anthranilate + Diphosphate <=> Anthranilate + 5-Phospho-alpha-D-ribose 1-diphosphate (R01073, EC 2.4.2.18). Catalysed by anthranilate phosphoribosyltransferase: trpD (AMJAP_0713).
Step 3: N-(5-Phospho-D-ribosyl)anthranilate <=> 1-(2-Carboxyphenylamino)-1-deoxy-D-ribulose 5-phosphate (R03509, EC 5.3.1.24). Catalysed by phosphoribosylanthranilate isomerase: trpF (AMJAP_1793).
Step 4: 1-(2-Carboxyphenylamino)-1-deoxy-D-ribulose 5-phosphate <=> Indoleglycerol phosphate. 1-(2-Carboxyphenylamino)-1-deoxy-D-ribulose 5-phosphate <=> Indoleglycerol phosphate + CO2 + H2O (R03508, EC 4.1.1.48). Catalysed by indole-3-glycerol phosphate synthase: trpC (AMJAP_0714).
Step 5: Indoleglycerol phosphate <=> L-Tryptophan. L-Serine + Indoleglycerol phosphate <=> L-Tryptophan + D-Glyceraldehyde 3-phosphate + H2O (R02722, EC 4.2.1.20). Catalysed by tryptophan synthase alpha chain: trpA (AMJAP_1791); tryptophan synthase beta chain: AMJAP_1792, AMJAP_1888.

Ornithine biosynthesis, glutamate => ornithine (module M00028, complete in this genome)
Step 1: L-Glutamate <=> N-Acetyl-L-glutamate. Acetyl-CoA + L-Glutamate <=> CoA + N-Acetyl-L-glutamate (R00259, EC 2.3.1.1). Catalysed by glutamate N-acetyltransferase / amino-acid N-acetyltransferase: argJ (AMJAP_0920); amino-acid N-acetyltransferase: argAB (AMJAP_0196).
Step 2: N-Acetyl-L-glutamate <=> N-Acetyl-L-glutamate 5-phosphate. ATP + N-Acetyl-L-glutamate <=> ADP + N-Acetyl-L-glutamate 5-phosphate (R02649, EC 2.7.2.8). Catalysed by acetylglutamate kinase: argB (AMJAP_0806).
Step 3: N-Acetyl-L-glutamate 5-phosphate <=> N-Acetyl-L-glutamate 5-semialdehyde. N-Acetyl-L-glutamate 5-semialdehyde + Orthophosphate + NADP+ <=> N-Acetyl-L-glutamate 5-phosphate + NADPH + H+ (R03443, EC 1.2.1.38). Catalysed by N-acetyl-gamma-glutamyl-phosphate reductase: argC (AMJAP_3069).
Step 4: N-Acetyl-L-glutamate 5-semialdehyde <=> N-Acetylornithine. N-Acetylornithine + 2-Oxoglutarate <=> N-Acetyl-L-glutamate 5-semialdehyde + L-Glutamate (R02283, EC 2.6.1.11). Catalysed by acetylornithine/N-succinyldiaminopimelate aminotransferase: AMJAP_0338, AMJAP_2627.
Step 5: N-Acetylornithine <=> L-Ornithine. N-Acetylornithine + H2O <=> Acetate + L-Ornithine (R00669, EC 3.5.1.16). Catalysed by acetylornithine deacetylase: argE (AMJAP_0197). Alternatively: N-Acetylornithine + L-Glutamate <=> L-Ornithine + N-Acetyl-L-glutamate (R02282, EC 2.3.1.35). Catalysed by glutamate N-acetyltransferase / amino-acid N-acetyltransferase: argJ.

Glyoxylate cycle (module M00012, complete in this genome)
Step 1: Acetyl-CoA + Oxaloacetate <=> Citrate. Reaction R00351 (gltA, prpC), as in step 1 of module M00009.
Step 2: Citrate <=> cis-Aconitate. Reaction R01325 (AMJAP_1772, acnB), as in step 2 of module M00009.
Step 3: cis-Aconitate <=> Isocitrate. Reaction R01900 (AMJAP_1772, acnB), as in step 2 of module M00009.
Step 4: Isocitrate <=> Glyoxylate. Isocitrate <=> Succinate + Glyoxylate (R00479, EC 4.1.3.1). Catalysed by isocitrate/methylisocitrate lyase: AMJAP_1708, AMJAP_1710.
Step 5: Acetyl-CoA + Glyoxylate <=> (S)-Malate. (S)-Malate + CoA <=> Acetyl-CoA + H2O + Glyoxylate (R00472, EC 2.3.3.9). Catalysed by malate synthase: aceB (AMJAP_0276).
Step 6: (S)-Malate <=> Oxaloacetate. Reaction R00342 (mdh), as in step 10 of module M00009.

Threonine biosynthesis, aspartate => homoserine => threonine (module M00018, complete in this genome)
Step 1: L-Aspartate <=> 4-Phospho-L-aspartate. Reaction R00480 (lysC), as in step 1 of module M00016.
Step 2: 4-Phospho-L-aspartate <=> L-Aspartate 4-semialdehyde. Reaction R02291 (asd), as in step 2 of module M00016.
Step 3: L-Aspartate 4-semialdehyde <=> L-Homoserine. L-Homoserine + NAD+ <=> L-Aspartate 4-semialdehyde + NADH + H+ (R01773, EC 1.1.1.3). Catalysed by homoserine dehydrogenase: AMJAP_0388. Alternatively: L-Homoserine + NADP+ <=> L-Aspartate 4-semialdehyde + NADPH + H+ (R01775, EC 1.1.1.3). Catalysed by homoserine dehydrogenase: AMJAP_0388.
Step 4: L-Homoserine <=> O-Phospho-L-homoserine. ATP + L-Homoserine <=> ADP + O-Phospho-L-homoserine (R01771, EC 2.7.1.39). Catalysed by phosphoserine / homoserine phosphotransferase: thrH (AMJAP_1750); homoserine kinase type II: AMJAP_2294, thrB2 (AMJAP_3319).
Step 5: O-Phospho-L-homoserine <=> L-Threonine. O-Phospho-L-homoserine + H2O <=> L-Threonine + Orthophosphate (R01466, EC 4.2.3.1). Catalysed by threonine synthase: thrC (AMJAP_0389).

Pyrimidine deoxyribonucleotide biosynthesis, UDP => dTTP (module M00938, complete in this genome)
Step 1: UDP <=> dUDP. Reaction R02018 (nrdA, nrdB), as in step 7 of module M00053.
Step 2: dUDP <=> dUTP. Reaction R02331 (ndk), as in step 8 of module M00053.
Step 3: dUTP <=> dUMP. dUTP + H2O <=> dUMP + Diphosphate (R02100, EC 3.6.1.23). Catalysed by dUTP diphosphatase: dut (AMJAP_0808).
